AGORA 1.03 Ruminococcus champanellensis 18P13: Alanine and aspartate metabolism
Organism: Ruminococcus champanellensis 18P13
7 reactions and 10 genes.

reaction | equation | compartment | EC | gene rule | PMID
Alanine Racemase | L-alanine <-> D-alanine | cytosol | 5.1.1.1 | 213810.4.peg.710 | -
D-alanine--D-alanine ligase (EC 6.3.2.4) | 2 D-alanine + ATP -> ADP + D-Alanyl-D-alanine + proton + hydrogenphosphate | cytosol | - | 213810.4.peg.876 | -
argininosuccinate synthase, reversible | L-aspartate(1-) + ATP + L-citrulline <-> AMP + N(omega)-(L-Arginino)succinate + proton + Diphosphate | cytosol | - | 213810.4.peg.2231 | -
Argininosuccinate Lyase | N(omega)-(L-Arginino)succinate <-> L-argininium(1+) + Fumarate | cytosol | 4.3.2.1 | 213810.4.peg.172 or 213810.4.peg.2233 | -
Asparagine Synthase (Glutamine-Hydrolysing) | L-aspartate(1-) + ATP + L-glutamine + Water -> AMP + L-asparagine + L-glutamate(1-) + proton + Diphosphate | cytosol | 6.3.5.4 | 213810.4.peg.377 | -
Aspartate Transaminase | 2-Oxoglutarate + L-aspartate(1-) <-> L-glutamate(1-) + Oxaloacetate | cytosol | 2.6.1.1 | 213810.4.peg.1039 or 213810.4.peg.523 or 213810.4.peg.909 | -
L-aspartase | L-aspartate(1-) -> Fumarate + Ammonium | cytosol | 4.3.1.1 | 213810.4.peg.340 | -

Genes: 213810.4.peg.876, 213810.4.peg.710, 213810.4.peg.172, 213810.4.peg.2233, 213810.4.peg.2231, 213810.4.peg.377, 213810.4.peg.340, 213810.4.peg.1039, 213810.4.peg.523, 213810.4.peg.909